16bestgem Thalassiosira pseudonana: propanoate fermentation to 2-methylbutanoate
Organism: Thalassiosira pseudonana
5 reactions and 16 genes.

1. (2S,3S)-3-hydroxy-2-methylbutanoyl-CoA:NAD+ oxidoreductase
   NAD+ + (2S,3S)-3-hydroxy-2-methylbutanoyl-CoA <=> H+ + NADH + 2-methylacetoacetyl-CoA  (cytosol)
   Genes: THAPS_263178

2. Propanoyl-CoA:acetyl-CoA C-acyltransferase
   2-methylacetoacetyl-CoA + coenzyme A <=> propanoyl-CoA + acetyl-CoA  (cytosol)
   Genes: (THAPSDRAFT_26365) or (THAPSDRAFT_36742) or (THAPSDRAFT_3627) or (THAPSDRAFT_34809) or (THAPSDRAFT_28651)

3. propionate coa-transferase
   acetyl-CoA + propanoate <=> acetate + propanoyl-CoA  (cytosol)
   Genes: THAPSDRAFT_174

4. 2-methyl branched chain acyl-CoA dehydrogenase
   (2S)-2-methylbutanoyl-CoA + an oxidized electron-transfer flavoprotein + H+ <=> (E)-2-methylcrotonoyl-CoA + a reduced electron-transfer flavoprotein  (cytosol)
   Genes: (THAPSDRAFT_269513) or (THAPSDRAFT_269127)

5. tiglyl-CoA hydratase
   (2S,3S)-3-hydroxy-2-methylbutanoyl-CoA <=> (E)-2-methylcrotonoyl-CoA + H2O  (cytosol)
   Genes: (THAPSDRAFT_261102) or (THAPSDRAFT_3456) or (THAPSDRAFT_269752) or (THAPS_269199) or (THAPSDRAFT_11332) or (THAPSDRAFT_7643) or (THAPSDRAFT_32944)

Genes: THAPS_263178, THAPSDRAFT_269513, THAPSDRAFT_269127, THAPSDRAFT_26365, THAPSDRAFT_36742, THAPSDRAFT_3627, THAPSDRAFT_34809, THAPSDRAFT_28651, THAPSDRAFT_174, THAPSDRAFT_261102, THAPSDRAFT_3456, THAPSDRAFT_269752, THAPS_269199, THAPSDRAFT_11332, THAPSDRAFT_7643, THAPSDRAFT_32944